model_exact_candidate (BT287/gem_fork): genome-scale metabolic model of an organism or community that the file does not name
File model_exact_candidate.xml in the GitHub repository BT287/gem_fork.

The model has 2188 reactions, 1810 metabolites and 2352 genes. Metabolites by compartment: cytosol 1459, extracellular space 351.

Subsystems (reactions, genes):
- Extracellular exchange: 350, 1
- Amino Acid Metabolism: 312, 429
- Transport: 284, 611
- Carbohydrate Metabolism: 230, 414
- Cofactors, Vitamins, Prosthetic Groups, Pigments: 196, 382
- Fatty Acid Metabolism: 195, 221
- Nucleosides and Nucleotides: 141, 202
- Lipid metabolism: 94, 48
- Cell Envelope Biosynthesis: 74, 53
- Cell Wall/Membrane/Envelope Metabolism: 69, 206
- Alternate Carbon Metabolism: 51, 88
- Glycerophospholipid metabolism: 29, 20
- Other: 22, 84
- Membrane Lipid metabolism: 22, 90
- Exchange: 22, 41
- Nucleotide Salvage Pathway: 16, 66
- Membrane Metabolism: 13, 69
- Oxidative Phosphorylation: 12, 36
- Inorganic Ion Transport and Metabolism: 11, 12
- Cholesterol degradation: 7, 8
- Peptidoglycan Metabolism: 6, 4
- Citric Acid Cycle: 5, 10
- Murein Biosynthesis: 5, 1
- Pentose Phosphate Pathway: 5, 8
- Sulfur Metabolism: 5, 5
- Glycolysis/Gluconeogenesis: 4, 10
- Vitamins and Cofactor Biosynthesis: 4, 4
- Biomass and maintenance functions: 2, 1
- Intracellular demand: 2, 1

Biomass reaction B subtilis biomass  demand: 0.000367 10-Formyltetrahydrofolate + 0.266902 L-Alanine + 0.00467 AMP + 0.193021 L-Arginine + 0.147987 L-Asparagine + 0.148014 L-Aspartate + 105.053 ATP + 0.003205 Calcium + 5e-06 Cardiolipin B subtilis + 0.000251 CDP + 0.001042 CMP + 0.038902 CTP + 0.05699 L-Cysteine + 0.00011 Diglucosyl 1 2 diacylglycerol + 0.022982 DATP + 0.01738 DCTP + 0.017398 DGTP + 0.022899 DTTP + 0.00345 Iron (Fe3+) + 0.00018 GDP + 0.260335 L-Glutamine + 0.260378 L-Glutamate + 0.408288 Glycine + 0.000503 GMP + 0.003624 Glycerol teichoic acid n45 unlinked unsubstituted + 0.002347 Glycerol teichoic acid n45 unlinked D ala substituted + 0.001819 Glycerol teichoic acid n45 unlinked glucose substituted + 0.062667 GTP + 105 H2O + 0.081739 L-Histidine + 0.269905 L-Isoleucine + 0.706312 Potassium + 0.346445 L-Leucine + 7e-06 Lipoteichoic acid n24 linked glucose substituted + 6e-06 Lipoteichoic acid n24 linked N acetyl D glucosamine + 1.8e-05 Lipoteichoic acid n24 linked D alanine substituted + 1.5e-05 Lipoteichoic acid n24 linked unsubstituted + 0.323093 L-Lysine + 2.2e-05 Lysylphophatidylglycerol + 8.6e-05 Monoglucosyl 1 2 diacylglycerol + 0.113326 L-Methionine + 0.101714 Magnesium + 0.000266 Menaquinol 7 + 0.016164 Nicotinamide adenine dinucleotide + 0.000934 Nicotinamide adenine dinucleotide phosphate + 0.000216 Nicotinamide adenine dinucleotide phosphate - reduced + 0.101817 Peptidoglycan subunit of Bacillus subtilis + 0.000176 Phosphatidylglycerol B subtils + 0.175939 L-Phenylalanine + 0.000918 Diphosphate + 0.160642 L-Proline + 0.00056 Phosphatidylethanolamine B subtilis + 0.216213 L-Serine + 6.6e-05 Triglucosyl 1 2 diacylglycerol + 0.003112 Minor teichoic acid acetylgalactosamine glucose phosphate n30 + 0.186317 L-Threonine + 0.054336 L-Tryptophan + 0.110824 L-Tyrosine + 0.041501 UTP + 0.306734 L-Valine => 104.997 ADP + 105 H+ + 104.986 Phosphate